One subsystem of Path2Models BMID000000140456, a genome-scale metabolic model of Streptococcus pneumoniae (strain JJA): 2 reactions and 2 genes.
The model assigns no subsystems; reactions are grouped by the KEGG pathway of their KEGG reaction, so a group may be only a fragment of its pathway. Arrows are two-way because the pipeline did not curate directions.

1. R07771, EC 2.7.7.63
   AMP + a [lipoyl-carrier protein] N6-lipoyl-L-lysine <=> lipoyl-AMP(1-) + apoprotein  (intracellular)
   Genes: SPJ_1079

2. ATP:lipoate adenylyltransferase, EC 2.7.7.63
   H(+) + lipoate + ATP <=> diphosphate(3-) + lipoyl-AMP(1-)  (intracellular)
   Genes: SPJ_1079 or MetaCyc_GI12_1058_MONOMER

Genes: SPJ_1079, MetaCyc_GI12_1058_MONOMER

Subsystem: Lipoic acid metabolism